Carbon metabolism - Muribaculum intestinale
KEGG pathway pary01200
Organism: Muribaculum intestinale (Prokaryotes > Bacteria > Bacteroidota > Muribaculum)
Derived from the reference map by orthology, which does not show that the pathway is active here.
Class: Pathway map

Carbon metabolism is the most basic aspect of life. This map presents an overall view of central carbon metabolism, where the number of carbons is shown for each compound denoted by a circle, excluding a cofactor (CoA, CoM, THF, or THMPT) that is replaced by an asterisk. The map contains carbon utilization pathways of glycolysis (map00010), pentose phosphate pathway (map00030), and citrate cycle (map00020), and six known carbon fixation pathways (map00710 and map00720) as well as some pathways of methane metabolism (map00680). The six carbon fixation pathways are: (1) reductive pentose phosphate cycle (Calvin cycle) in plants and cyanobacteria that perform oxygenic photosynthesis, (2) reductive citrate cycle in photosynthetic green sulfur bacteria and some chemolithoautotrophs, (3) 3-hydroxypropionate bi-cycle in photosynthetic green nonsulfur bacteria, two variants of 4-hydroxybutyrate pathways in Crenarchaeota called (4) hydroxypropionate-hydroxybutyrate cycle and (5) dicarboxylate-hydroxybutyrate cycle, and (6) reductive acetyl-CoA pathway in methanogenic bacteria.

## Glycolysis (Embden-Meyerhof pathway), glucose => pyruvate (module M00001, complete in this genome)
1. alpha-D-Glucose => alpha-D-Glucose 6-phosphate. ATP + alpha-D-Glucose <=> ADP + alpha-D-Glucose 6-phosphate (R01786, EC 2.7.1.2). Catalysed by glucokinase: A4V02_02655.
2. alpha-D-Glucose 6-phosphate <=> D-Fructose 6-phosphate (R13199, EC 5.3.1.9). Catalysed by glucose-6-phosphate isomerase: A4V02_12040.
3. D-Fructose 6-phosphate => D-Fructose 1,6-bisphosphate. ATP + D-Fructose 6-phosphate <=> ADP + D-Fructose 1,6-bisphosphate (R00756, EC 2.7.1.11). Catalysed by 6-phosphofructokinase 1: A4V02_12705.
4. D-Fructose 1,6-bisphosphate <=> Glycerone phosphate + D-Glyceraldehyde 3-phosphate (R01068, EC 4.1.2.13). Catalysed by fructose-bisphosphate aldolase, class II: A4V02_09805.
5. Glycerone phosphate <=> D-Glyceraldehyde 3-phosphate. D-Glyceraldehyde 3-phosphate <=> Glycerone phosphate (R01015, EC 5.3.1.1). Catalysed by triosephosphate isomerase (TIM): A4V02_04980.
6. D-Glyceraldehyde 3-phosphate <=> 3-Phospho-D-glyceroyl phosphate. D-Glyceraldehyde 3-phosphate + Orthophosphate + NAD+ <=> 3-Phospho-D-glyceroyl phosphate + NADH + H+ (R01061, EC 1.2.1.12). Catalysed by glyceraldehyde 3-phosphate dehydrogenase (phosphorylating): A4V02_11815.
7. 3-Phospho-D-glyceroyl phosphate <=> 3-Phospho-D-glycerate. ATP + 3-Phospho-D-glycerate <=> ADP + 3-Phospho-D-glyceroyl phosphate (R01512, EC 2.7.2.3). Catalysed by phosphoglycerate kinase: A4V02_07325.
8. 3-Phospho-D-glycerate <=> 2-Phospho-D-glycerate. 2-Phospho-D-glycerate <=> 3-Phospho-D-glycerate (R01518, EC 5.4.2.11, 5.4.2.12). Catalysed by 2,3-bisphosphoglycerate-dependent phosphoglycerate mutase: gpmA (A4V02_02675); 2,3-bisphosphoglycerate-independent phosphoglycerate mutase: A4V02_10230; 2,3-bisphosphoglycerate-independent phosphoglycerate mutase: A4V02_01745.
9. 2-Phospho-D-glycerate <=> Phosphoenolpyruvate. 2-Phospho-D-glycerate <=> Phosphoenolpyruvate + H2O (R00658, EC 4.2.1.11). Catalysed by enolase 1/2/3: A4V02_12900.
10. Phosphoenolpyruvate => Pyruvate. ATP + Pyruvate <=> ADP + Phosphoenolpyruvate (R00200, EC 2.7.1.40). Catalysed by pyruvate kinase: A4V02_09970.

## Glycine cleavage system (module M00621, complete in this genome)
1. Glycine + Lipoylprotein <=> [Protein]-S8-aminomethyldihydrolipoyllysine + CO2 (R03425, EC 1.4.4.2). Catalysed by glycine cleavage system P protein (glycine dehydrogenase) subunit 1: A4V02_05880; glycine cleavage system P protein (glycine dehydrogenase) subunit 2: A4V02_05875.
2. [Protein]-S8-aminomethyldihydrolipoyllysine + Tetrahydrofolate <=> Dihydrolipoylprotein + 5,10-Methylenetetrahydrofolate + Ammonia (R04125, EC 2.1.2.10). Catalysed by glycine cleavage system T protein (aminomethyltransferase): A4V02_05890.
3. Dihydrolipoylprotein => Lipoylprotein. Dihydrolipoylprotein + NAD+ <=> Lipoylprotein + NADH + H+ (R03815, EC 1.8.1.4). Catalysed by dihydrolipoyl dehydrogenase: A4V02_05870.
4. From the substrate of step 2: Glycine + Tetrahydrofolate => Ammonia + 5,10-Methylenetetrahydrofolate. Glycine + Tetrahydrofolate + NAD+ <=> 5,10-Methylenetetrahydrofolate + Ammonia + CO2 + NADH + H+ (R01221, EC 1.4.1.27). Catalysed by glycine cleavage system P protein (glycine dehydrogenase) subunit 1: A4V02_05880; glycine cleavage system P protein (glycine dehydrogenase) subunit 2: A4V02_05875; dihydrolipoyl dehydrogenase: A4V02_05870; glycine cleavage system T protein (aminomethyltransferase): A4V02_05890; glycine cleavage system H protein: A4V02_05885.

## Serine biosynthesis, glycerate-3P => serine (module M00020, complete in this genome)
1. 3-Phospho-D-glycerate => 3-Phosphonooxypyruvate. 3-Phospho-D-glycerate + NAD+ <=> 3-Phosphonooxypyruvate + NADH + H+ (R01513, EC 1.1.1.95). Catalysed by D-3-phosphoglycerate dehydrogenase / 2-oxoglutarate reductase: A4V02_07555.
2. 3-Phosphonooxypyruvate => O-Phospho-L-serine. O-Phospho-L-serine + 2-Oxoglutarate <=> 3-Phosphonooxypyruvate + L-Glutamate (R04173, EC 2.6.1.52). Catalysed by phosphoserine aminotransferase: A4V02_07560.
3. O-Phospho-L-serine => L-Serine. O-Phospho-L-serine + H2O <=> L-Serine + Orthophosphate (R00582, EC 3.1.3.3). Catalysed by phosphoserine phosphatase: A4V02_02980.

## Pyruvate oxidation, pyruvate => acetyl-CoA (module M00307, complete in this genome)
1. Pyruvate + Thiamin diphosphate => 2-(alpha-Hydroxyethyl)thiamine diphosphate. Reaction R00014. No gene is listed for this step.
2. 2-(alpha-Hydroxyethyl)thiamine diphosphate + Enzyme N6-(lipoyl)lysine => [Dihydrolipoyllysine-residue acetyltransferase] S-acetyldihydrolipoyllysine + Thiamin diphosphate. Reaction R03270. No gene is listed for this step.
3. [Dihydrolipoyllysine-residue acetyltransferase] S-acetyldihydrolipoyllysine => Acetyl-CoA + Enzyme N6-(dihydrolipoyl)lysine. Reaction R02569. No gene is listed for this step.
- Alternative to steps 1-3: Pyruvate => Acetyl-CoA. Pyruvate + CoA + NAD+ <=> Acetyl-CoA + CO2 + NADH + H+ (R00209, EC 1.2.1.104). Catalysed by dihydrolipoyl dehydrogenase: A4V02_05870. Alternatively: 2 Reduced ferredoxin + Acetyl-CoA + CO2 + 2 H+ <=> 2 Oxidized ferredoxin + Pyruvate + CoA (R01196, EC 1.2.7.1, 1.2.7.11). Catalysed by 2-oxoglutarate/2-oxoacid ferredoxin oxidoreductase subunit alpha: A4V02_02515, A4V02_04890; 2-oxoglutarate/2-oxoacid ferredoxin oxidoreductase subunit beta: A4V02_02510, A4V02_04895; pyruvate-ferredoxin/flavodoxin oxidoreductase: A4V02_00355. Alternatively: Pyruvate + CoA + Oxidized flavodoxin <=> Acetyl-CoA + CO2 + Reduced flavodoxin (R10866, EC 1.2.8.1). Catalysed by pyruvate-ferredoxin/flavodoxin oxidoreductase: A4V02_00355.
4. Enzyme N6-(dihydrolipoyl)lysine => Enzyme N6-(lipoyl)lysine. Enzyme N6-(dihydrolipoyl)lysine + NAD+ <=> Enzyme N6-(lipoyl)lysine + NADH + H+ (R07618, EC 1.8.1.4). Catalysed by dihydrolipoyl dehydrogenase: A4V02_05870.

## Cysteine biosynthesis, serine => cysteine (module M00021, complete in this genome)
1. L-Serine => O-Acetyl-L-serine. L-Serine + Acetyl-CoA <=> O-Acetyl-L-serine + CoA (R00586, EC 2.3.1.30). Catalysed by serine O-acetyltransferase: A4V02_11075.
2. O-Acetyl-L-serine + Hydrogen sulfide => L-Cysteine. O-Acetyl-L-serine + Hydrogen sulfide <=> L-Cysteine + Acetate (R00897, EC 2.5.1.47). Catalysed by cysteine synthase: A4V02_01660.

## Phosphate acetyltransferase-acetate kinase pathway, acetyl-CoA => acetate (module M00579, complete in this genome)
1. Acetyl-CoA <=> Acetyl phosphate. Acetyl-CoA + Orthophosphate <=> CoA + Acetyl phosphate (R00230, EC 2.3.1.8). Catalysed by phosphate acetyltransferase: A4V02_06730.
2. Acetyl phosphate <=> Acetate. ATP + Acetate <=> ADP + Acetyl phosphate (R00315, EC 2.7.2.1). Catalysed by acetate kinase: A4V02_06735.

## CAM (Crassulacean acid metabolism), light (module M00169, complete in this genome)
1. (S)-Malate <=> Pyruvate + CO2. (S)-Malate + NADP+ <=> Pyruvate + CO2 + NADPH + H+ (R00216, EC 1.1.1.40). Catalysed by malate dehydrogenase (oxaloacetate-decarboxylating)(NADP+): A4V02_13435.
2. Pyruvate => Phosphoenolpyruvate. ATP + Pyruvate + Orthophosphate <=> AMP + Phosphoenolpyruvate + Diphosphate (R00206, EC 2.7.9.1). Catalysed by pyruvate, orthophosphate dikinase: A4V02_06535.

## Reductive pentose phosphate cycle (Calvin cycle) (module M00165, partly present)
1. CO2 + D-Ribulose 1,5-bisphosphate => 3-Phospho-D-glycerate. Reaction R00024. No gene is listed for this step.
2. 3-Phospho-D-glycerate <=> 3-Phospho-D-glyceroyl phosphate. Reaction R01512 (A4V02_07325), as in step 7 of module M00001.
3. 3-Phospho-D-glyceroyl phosphate <=> D-Glyceraldehyde 3-phosphate. Reaction R01061 (A4V02_11815), as in step 6 of module M00001.
4. D-Glyceraldehyde 3-phosphate <=> Glycerone phosphate. Reaction R01015 (A4V02_04980), as in step 5 of module M00001.
5. D-Glyceraldehyde 3-phosphate + Glycerone phosphate <=> D-Fructose 1,6-bisphosphate. Reaction R01068 (A4V02_09805), as in step 4 of module M00001.
6. D-Fructose 1,6-bisphosphate => D-Fructose 6-phosphate. Reaction R00762. No gene is listed for this step.
7. D-Fructose 6-phosphate + D-Glyceraldehyde 3-phosphate <=> D-Erythrose 4-phosphate + D-Xylulose 5-phosphate (R01067, EC 2.2.1.1). Catalysed by transketolase: A4V02_00245.
8. D-Erythrose 4-phosphate + Glycerone phosphate => Sedoheptulose 1,7-bisphosphate. Sedoheptulose 1,7-bisphosphate <=> Glycerone phosphate + D-Erythrose 4-phosphate (R01829, EC 4.1.2.13). Catalysed by fructose-bisphosphate aldolase, class II: A4V02_09805.
9. From the product of step 7: D-Erythrose 4-phosphate + D-Fructose 6-phosphate <=> Sedoheptulose 7-phosphate + D-Glyceraldehyde 3-phosphate. Reaction R08575. No gene is listed for this step.
10. From the product of step 8: Sedoheptulose 1,7-bisphosphate => Sedoheptulose 7-phosphate. Reaction R01845. No gene is listed for this step.
11. Sedoheptulose 7-phosphate + D-Glyceraldehyde 3-phosphate <=> D-Ribose 5-phosphate + D-Xylulose 5-phosphate (R01641, EC 2.2.1.1). Catalysed by transketolase: A4V02_00245.
12. D-Ribose 5-phosphate <=> D-Ribulose 5-phosphate (R01056, EC 5.3.1.6). Catalysed by ribose 5-phosphate isomerase B: A4V02_11935.
13. From the product of step 11: D-Xylulose 5-phosphate <=> D-Ribulose 5-phosphate. D-Ribulose 5-phosphate <=> D-Xylulose 5-phosphate (R01529, EC 5.1.3.1). Catalysed by ribulose-phosphate 3-epimerase: A4V02_06965.
14. D-Ribulose 5-phosphate => D-Ribulose 1,5-bisphosphate. Reaction R01523. No gene is listed for this step.

## Reductive citrate cycle (Arnon-Buchanan cycle) (module M00173, partly present)
1. Acetyl-CoA <=> Pyruvate. Reaction R01196 (A4V02_02515, A4V02_04890, A4V02_02510, A4V02_04895, A4V02_00355), as in the alternative to steps 1-3 of module M00307. Alternatively: Reaction R10866 (A4V02_00355), as in the alternative to steps 1-3 of module M00307.
2. Pyruvate => Phosphoenolpyruvate. Reaction R00206 (A4V02_06535), as in step 2 of module M00169.
3. Phosphoenolpyruvate => Oxaloacetate. Reaction R00345. No gene is listed for this step.
- Alternative to steps 2-3: Pyruvate => Oxaloacetate. ATP + Pyruvate + HCO3- <=> ADP + Orthophosphate + Oxaloacetate (R00344, EC 6.4.1.1). Catalysed by pyruvate carboxylase subunit B: A4V02_02355.
4. Oxaloacetate <=> (S)-Malate. (S)-Malate + NAD+ <=> Oxaloacetate + NADH + H+ (R00342, EC 1.1.1.37). Catalysed by malate dehydrogenase: A4V02_05220, A4V02_09630.
5. (S)-Malate <=> Fumarate. (S)-Malate <=> Fumarate + H2O (R01082, EC 4.2.1.2). Catalysed by fumarate hydratase, class I: A4V02_10360.
6. Fumarate <=> Succinate. Quinone + Succinate <=> Hydroquinone + Fumarate (R02164, EC 1.3.5.1). Catalysed by succinate dehydrogenase flavoprotein subunit: sdhA (A4V02_00685); succinate dehydrogenase iron-sulfur subunit: A4V02_00690; succinate dehydrogenase cytochrome b subunit: A4V02_00680.
7. Succinate <=> Succinyl-CoA. Reaction R00405. No gene is listed for this step.
8. Succinyl-CoA <=> 2-Oxoglutarate. 2 Reduced ferredoxin + Succinyl-CoA + CO2 + 2 H+ <=> 2 Oxidized ferredoxin + 2-Oxoglutarate + CoA (R01197, EC 1.2.7.11, 1.2.7.3). Catalysed by 2-oxoglutarate/2-oxoacid ferredoxin oxidoreductase subunit alpha: A4V02_02515, A4V02_04890; 2-oxoglutarate/2-oxoacid ferredoxin oxidoreductase subunit beta: A4V02_02510, A4V02_04895; 2-oxoglutarate ferredoxin oxidoreductase subunit delta: A4V02_02520; 2-oxoglutarate ferredoxin oxidoreductase subunit gamma: A4V02_02505.
9. 2-Oxoglutarate <=> Isocitrate. Reaction R00267. No gene is listed for this step.
10. Isocitrate => cis-Aconitate. Reaction R01900. No gene is listed for this step.
11. cis-Aconitate => Citrate. Reaction R01325. No gene is listed for this step.
12. Citrate => (3S)-Citryl-CoA. Reaction R01322. No gene is listed for this step.
13. (3S)-Citryl-CoA => Oxaloacetate + Acetyl-CoA. Reaction R00354. No gene is listed for this step.

## Semi-phosphorylative Entner-Doudoroff pathway, gluconate => glycerate-3P (module M00308, partly present)
1. D-Gluconic acid => 2-Dehydro-3-deoxy-D-gluconate. Reaction R01538. No gene is listed for this step.
2. 2-Dehydro-3-deoxy-D-gluconate => 2-Dehydro-3-deoxy-6-phospho-D-gluconate. ATP + 2-Dehydro-3-deoxy-D-gluconate <=> ADP + 2-Dehydro-3-deoxy-6-phospho-D-gluconate (R01541, EC 2.7.1.45). Catalysed by 2-dehydro-3-deoxygluconokinase: A4V02_05020.
3. 2-Dehydro-3-deoxy-6-phospho-D-gluconate <=> D-Glyceraldehyde 3-phosphate + Pyruvate (R05605, EC 4.1.2.14). Catalysed by 2-dehydro-3-deoxyphosphogluconate aldolase / (4S)-4-hydroxy-2-oxoglutarate aldolase: A4V02_05025.
4. D-Glyceraldehyde 3-phosphate <=> 3-Phospho-D-glyceroyl phosphate. Reaction R01061 (A4V02_11815), as in step 6 of module M00001.
5. 3-Phospho-D-glyceroyl phosphate <=> 3-Phospho-D-glycerate. Reaction R01512 (A4V02_07325), as in step 7 of module M00001.

## Propanoyl-CoA metabolism, propanoyl-CoA => succinyl-CoA (module M00741, partly present)
1. Propanoyl-CoA => (S)-Methylmalonyl-CoA. Reaction R01859. No gene is listed for this step.
2. (S)-Methylmalonyl-CoA => (R)-Methylmalonyl-CoA. (R)-Methylmalonyl-CoA <=> (S)-Methylmalonyl-CoA (R02765, EC 5.1.99.1). Catalysed by methylmalonyl-CoA/ethylmalonyl-CoA epimerase: A4V02_00530.
3. (R)-Methylmalonyl-CoA <=> Succinyl-CoA (R00833, EC 5.4.99.2). Catalysed by methylmalonyl-CoA mutase: A4V02_06780, A4V02_06785.

## Further reactions
- (2S)-Ethylmalonyl-CoA <=> (2R)-Ethylmalonyl-CoA (R09979, EC 5.1.99.1). Catalysed by methylmalonyl-CoA/ethylmalonyl-CoA epimerase: A4V02_00530.
- Glycine => L-Serine. 5,10-Methylenetetrahydrofolate + Glycine + H2O <=> Tetrahydrofolate + L-Serine (R00945, EC 2.1.2.1). Catalysed by glycine hydroxymethyltransferase: glyA (A4V02_11485).
- Acetate => Acetyl-CoA. ATP + Acetate + CoA <=> AMP + Diphosphate + Acetyl-CoA (R00235, EC 6.2.1.1). Catalysed by acetyl-CoA synthetase: A4V02_13605.
- 10-Formyltetrahydrofolate => 5,10-Methenyltetrahydrofolate. 5,10-Methenyltetrahydrofolate + H2O <=> 10-Formyltetrahydrofolate + H+ (R01655, EC 3.5.4.9). Catalysed by methylenetetrahydrofolate dehydrogenase (NADP+) / methenyltetrahydrofolate cyclohydrolase: A4V02_05905.
- 5,10-Methenyltetrahydrofolate => 5,10-Methylenetetrahydrofolate. 5,10-Methylenetetrahydrofolate + NADP+ <=> 5,10-Methenyltetrahydrofolate + NADPH (R01220, EC 1.5.1.5). Catalysed by methylenetetrahydrofolate dehydrogenase (NADP+) / methenyltetrahydrofolate cyclohydrolase: A4V02_05905.
- 5,10-Methylenetetrahydrofolate => 5-Methyltetrahydrofolate. 5-Methyltetrahydrofolate + NAD+ <=> 5,10-Methylenetetrahydrofolate + NADH + H+ (R07168, EC 1.5.1.54). Catalysed by methylenetetrahydrofolate reductase (NADH): A4V02_07130.
- Oxaloacetate => Phosphoenolpyruvate. ATP + Oxaloacetate <=> ADP + Phosphoenolpyruvate + CO2 (R00341, EC 4.1.1.49). Catalysed by phosphoenolpyruvate carboxykinase (ATP): A4V02_12965.
- D-Ribose 5-phosphate <=> 5-Phospho-alpha-D-ribose 1-diphosphate. ATP + D-Ribose 5-phosphate <=> AMP + 5-Phospho-alpha-D-ribose 1-diphosphate (R01049, EC 2.7.6.1). Catalysed by ribose-phosphate pyrophosphokinase: A4V02_00615.
- 2-Oxoglutarate => Succinyl-CoA. 2-Oxoglutarate + CoA + NAD+ <=> Succinyl-CoA + CO2 + NADH + H+ (R08549, EC 1.2.1.105). Catalysed by dihydrolipoyl dehydrogenase: A4V02_05870.
- alpha-D-Glucose 6-phosphate <=> beta-D-Fructose 6-phosphate (R02740, EC 5.3.1.9). Catalysed by glucose-6-phosphate isomerase: A4V02_12040.
- L-Serine => Ammonia + Pyruvate. L-Serine <=> Pyruvate + Ammonia (R00220, EC 4.3.1.19). Catalysed by threonine dehydratase: A4V02_02385.

## Modules complete in this genome
- Serine biosynthesis, glycerate-3P => serine (M00020)
- Cysteine biosynthesis, serine => cysteine (M00021)
- Glycolysis, core module involving three-carbon compounds (M00002)
- PRPP biosynthesis, ribose-5P => PRPP (M00005)
- Glycolysis (Embden-Meyerhof pathway), glucose => pyruvate (M00001)
- Glycine cleavage system (M00621)
- Phosphate acetyltransferase-acetate kinase pathway, acetyl-CoA => acetate (M00579)
- Pyruvate oxidation, pyruvate => acetyl-CoA (M00307)
- CAM (Crassulacean acid metabolism), light (M00169)
